Biosynthesis of nucleotide sugars - Corynebacterium comes
KEGG pathway ccoe01250
Organism: Corynebacterium comes (Prokaryotes > Bacteria > Actinomycetota > Corynebacterium)
Projected from a reference pathway through KEGG orthologs, so not all of it need apply to this organism.
Class: Pathway map

[UDP-MurNAc biosynthesis, Fru-6P => UDP-MurNAc (module M00995, complete in this genome)]
Step 1: D-Fructose 6-phosphate => D-Glucosamine 6-phosphate. L-Glutamine + D-Fructose 6-phosphate <=> L-Glutamate + D-Glucosamine 6-phosphate (R00768, EC 2.6.1.16). Catalysed by glutamine---fructose-6-phosphate transaminase (isomerizing): glmS (CETAM_02555).
Step 2: D-Glucosamine 6-phosphate => alpha-D-Glucosamine 1-phosphate. alpha-D-Glucosamine 1-phosphate <=> D-Glucosamine 6-phosphate (R02060, EC 5.4.2.10). Catalysed by phosphoglucosamine mutase: glmM (CETAM_02530).
Step 3: alpha-D-Glucosamine 1-phosphate => N-Acetyl-alpha-D-glucosamine 1-phosphate. Acetyl-CoA + alpha-D-Glucosamine 1-phosphate <=> CoA + N-Acetyl-alpha-D-glucosamine 1-phosphate (R05332, EC 2.3.1.157). Catalysed by bifunctional UDP-N-acetylglucosamine pyrophosphorylase / glucosamine-1-phosphate N-acetyltransferase: glmU (CETAM_04120).
Step 4: N-Acetyl-alpha-D-glucosamine 1-phosphate => UDP-N-acetyl-alpha-D-glucosamine. UTP + N-Acetyl-alpha-D-glucosamine 1-phosphate <=> Diphosphate + UDP-N-acetyl-alpha-D-glucosamine (R00416, EC 2.7.7.23). Catalysed by bifunctional UDP-N-acetylglucosamine pyrophosphorylase / glucosamine-1-phosphate N-acetyltransferase: glmU.
Step 5: UDP-N-acetyl-alpha-D-glucosamine => UDP-N-acetyl-3-(1-carboxyvinyl)-D-glucosamine. Phosphoenolpyruvate + UDP-N-acetyl-alpha-D-glucosamine <=> UDP-N-acetyl-3-(1-carboxyvinyl)-D-glucosamine + Orthophosphate (R00660, EC 2.5.1.7). Catalysed by UDP-N-acetylglucosamine 1-carboxyvinyltransferase: murA (CETAM_11060).
Step 6: UDP-N-acetyl-3-(1-carboxyvinyl)-D-glucosamine => UDP-N-acetylmuramate. UDP-N-acetylmuramate + NAD+ <=> UDP-N-acetyl-3-(1-carboxyvinyl)-D-glucosamine + NADH + H+ (R03191, EC 1.3.1.98). Catalysed by UDP-N-acetylmuramate dehydrogenase: murB (CETAM_01805). Alternatively: UDP-N-acetylmuramate + NADP+ <=> UDP-N-acetyl-3-(1-carboxyvinyl)-D-glucosamine + NADPH + H+ (R03192, EC 1.3.1.98). Catalysed by UDP-N-acetylmuramate dehydrogenase: murB.

[UDP-Glc biosynthesis, Glc => UDP-Glc (module M00549, complete in this genome)]
Step 1: alpha-D-Glucose => alpha-D-Glucose 6-phosphate. ATP + alpha-D-Glucose <=> ADP + alpha-D-Glucose 6-phosphate (R01786, EC 2.7.1.2). Catalysed by glucokinase: glkA (CETAM_08860). Alternatively: Polyphosphate + alpha-D-Glucose <=> Polyphosphate + alpha-D-Glucose 6-phosphate (R02189, EC 2.7.1.63). Catalysed by polyphosphate glucokinase: ppgK (CETAM_07625).
Step 2: alpha-D-Glucose 6-phosphate => D-Glucose 1-phosphate. D-Glucose 1-phosphate <=> alpha-D-Glucose 6-phosphate (R00959, EC 5.4.2.2). Catalysed by phosphoglucomutase: pgm (CETAM_11005).
Step 3: D-Glucose 1-phosphate => UDP-glucose. UTP + D-Glucose 1-phosphate <=> Diphosphate + UDP-glucose (R00289, EC 2.7.7.9). Catalysed by UTP--glucose-1-phosphate uridylyltransferase: gtaB (CETAM_03855).

[dTDP-L-Rha biosynthesis, Glc-1P => dTDP-L-Rha (module M00793, complete in this genome)]
Step 1: D-Glucose 1-phosphate => dTDP-glucose. dTTP + D-Glucose 1-phosphate <=> Diphosphate + dTDP-glucose (R02328, EC 2.7.7.24). Catalysed by glucose-1-phosphate thymidylyltransferase: rmlA1 (CETAM_01690).
Step 2: dTDP-glucose => dTDP-4-oxo-6-deoxy-D-glucose. dTDP-glucose <=> dTDP-4-oxo-6-deoxy-D-glucose + H2O (R06513, EC 4.2.1.46). Catalysed by dTDP-glucose 4,6-dehydratase: rmlB (CETAM_01700).
Step 3: dTDP-4-oxo-6-deoxy-D-glucose <=> dTDP-4-dehydro-beta-L-rhamnose (R06514, EC 5.1.3.13). Catalysed by dTDP-4-dehydrorhamnose 3,5-epimerase/reductase: rmlD (CETAM_01695).
Step 4: dTDP-4-dehydro-beta-L-rhamnose => dTDP-L-rhamnose. dTDP-L-rhamnose + NADP+ <=> dTDP-4-dehydro-beta-L-rhamnose + NADPH + H+ (R02777, EC 1.1.1.133). Catalysed by dTDP-4-dehydrorhamnose 3,5-epimerase/reductase: rmlD.

[GDP-Man biosynthesis, Fru-6P => GDP-Man (module M01000, complete in this genome)]
Step 1: D-Fructose 6-phosphate <=> D-Mannose 6-phosphate. D-Mannose 6-phosphate <=> D-Fructose 6-phosphate (R00772, EC 5.3.1.8). Catalysed by mannose-6-phosphate isomerase: manA (CETAM_03175).
Step 2: D-Mannose 6-phosphate <=> D-Mannose 1-phosphate (R01818, EC 5.4.2.8). Catalysed by phosphomannomutase: algC (CETAM_03165), CETAM_08345.
Step 3: D-Mannose 1-phosphate => GDP-mannose. GTP + D-Mannose 1-phosphate <=> Diphosphate + GDP-mannose (R00885, EC 2.7.7.13). Catalysed by mannose-1-phosphate guanylyltransferase: hddC (CETAM_03145).

[UDP-Galf biosynthesis, UDP-Glc => UDP-Galf (module M01004, complete in this genome)]
Step 1: UDP-glucose <=> UDP-alpha-D-galactose (R00291, EC 5.1.3.2). Catalysed by UDP-glucose 4-epimerase: CETAM_01670, galE (CETAM_07680).
Step 2: UDP-alpha-D-galactose <=> UDP-alpha-D-galactofuranose (R00505, EC 5.4.99.9). Catalysed by UDP-galactopyranose mutase: glf (CETAM_12475).

[UDP-GalNAcA biosynthesis, UDP-GlcNAc => UDP-GalNAcA (module M01036, partly present)]
Step 1: UDP-N-acetyl-alpha-D-glucosamine => UDP-N-acetyl-2-amino-2-deoxy-D-glucuronate. UDP-N-acetyl-alpha-D-glucosamine + 2 NAD+ + H2O <=> UDP-N-acetyl-2-amino-2-deoxy-D-glucuronate + 2 NADH + 2 H+ (R00421, EC 1.1.1.136). Catalysed by UDP-N-acetyl-D-glucosamine/UDP-N-acetyl-D-galactosamine dehydrogenase: wbpA (CETAM_09450).
Step 2: UDP-N-acetyl-2-amino-2-deoxy-D-glucuronate <=> UDP-N-acetyl-D-galactosaminuronic acid. Reaction R08706. No gene is listed for this step.
Step 3: From the substrate of step 1: UDP-N-acetyl-alpha-D-glucosamine <=> UDP-N-acetyl-D-galactosamine. Reaction R00418. No gene is listed for this step.
Step 4: UDP-N-acetyl-D-galactosamine => UDP-N-acetyl-D-galactosaminuronic acid. UDP-N-acetyl-D-galactosamine + 2 NAD+ + H2O <=> UDP-N-acetyl-D-galactosaminuronic acid + 2 NADH + 2 H+ (R06894, EC 1.1.1.-). Catalysed by UDP-N-acetyl-D-glucosamine/UDP-N-acetyl-D-galactosamine dehydrogenase: wbpA.

[Further reactions]
  UDP-glucose => UDP-glucuronate. UDP-glucose + H2O + 2 NAD+ <=> UDP-glucuronate + 2 NADH + 2 H+ (R00286, EC 1.1.1.22). Catalysed by UDPglucose 6-dehydrogenase: tuaD (CETAM_12240).
  alpha-D-Galactose => alpha-D-Galactose 1-phosphate. ATP + alpha-D-Galactose <=> ADP + alpha-D-Galactose 1-phosphate (R01092, EC 2.7.1.6). Catalysed by galactokinase: CETAM_09140.
  D-Glucose 1-phosphate => ADP-glucose. ATP + D-Glucose 1-phosphate <=> Diphosphate + ADP-glucose (R00948, EC 2.7.7.27). Catalysed by glucose-1-phosphate adenylyltransferase: glgC1 (CETAM_05035), glgC2 (CETAM_12040).
  alpha-D-Glucose 6-phosphate <=> D-Fructose 6-phosphate (R13199, EC 5.3.1.9). Catalysed by glucose-6-phosphate isomerase: pgi (CETAM_03695).
  UDP-L-arabinose <=> UDP-L-arabinofuranose (R09009, EC 5.4.99.9). Catalysed by UDP-galactopyranose mutase: glf.

[Modules complete in this genome]
  UDP-Glc biosynthesis, Glc => UDP-Glc (M00549)
  dTDP-L-Rha biosynthesis, Glc-1P => dTDP-L-Rha (M00793)
  UDP-GlcNAc biosynthesis, prokaryotes, Fru-6P => UDP-GlcNAc (M00909)
  UDP-MurNAc biosynthesis, Fru-6P => UDP-MurNAc (M00995)
  UDP-Galf biosynthesis, UDP-Glc => UDP-Galf (M01004)
  GDP-Man biosynthesis, Fru-6P => GDP-Man (M01000)
